A KEGG organism pathway
Organism: Dehalococcoides mccartyi BAV1 (Prokaryotes > Bacteria > Chloroflexota > Dehalococcoides) (part 2 of 2)
Derived from the reference map by orthology, which does not show that the pathway is active here.

Further reactions:
  Demethylmenaquinol <=> Menaquinol. Demethylmenaquinol + S-Adenosyl-L-methionine <=> Menaquinol + S-Adenosyl-L-homocysteine (R09736, EC 2.1.1.163). Catalysed by demethylmenaquinone methyltransferase / 2-methoxy-6-polyprenyl-1,4-benzoquinol methylase: DehaBAV1_0377, DehaBAV1_0378.
  2-Methoxy-6-all-trans-polyprenyl-1,4-benzoquinol <=> 5-Methoxy-2-methyl-3-(all-trans-polyprenyl)benzene-1,4-diol. S-Adenosyl-L-methionine + 2-Methoxy-6-all-trans-polyprenyl-1,4-benzoquinol <=> S-Adenosyl-L-homocysteine + 5-Methoxy-2-methyl-3-(all-trans-polyprenyl)benzene-1,4-diol (R09737, EC 2.1.1.201). Catalysed by demethylmenaquinone methyltransferase / 2-methoxy-6-polyprenyl-1,4-benzoquinol methylase: DehaBAV1_0377, DehaBAV1_0378.
  D-Fructose 6-phosphate <=> D-Mannose 6-phosphate. D-Mannose 6-phosphate <=> D-Fructose 6-phosphate (R00772, EC 5.3.1.8). Catalysed by glucose/mannose-6-phosphate isomerase: DehaBAV1_0485.
  D-Mannose 1-phosphate <=> GDP-mannose. GTP + D-Mannose 1-phosphate <=> Diphosphate + GDP-mannose (R00885, EC 2.7.7.13). Catalysed by mannose-1-phosphate guanylyltransferase: DehaBAV1_1018.
  Anthraniloyl-CoA <=> 2-Methylquinolin-4-ol. Anthraniloyl-CoA + 2 Malonyl-CoA <=> 2-Methylquinolin-4-ol + 3 CO2 + 3 CoA (R12049, EC 2.3.1.-). Catalysed by acyl carrier protein: DehaBAV1_1090.
  Indoleglycerol phosphate <=> Indole. Indoleglycerol phosphate <=> Indole + D-Glyceraldehyde 3-phosphate (R02340, EC 4.2.1.20). Catalysed by tryptophan synthase alpha chain: DehaBAV1_1278; tryptophan synthase beta chain: DehaBAV1_1277; tryptophan synthase beta chain: DehaBAV1_0917.
  L-Methionine <=> S-Adenosyl-L-methionine. Orthophosphate + Diphosphate + S-Adenosyl-L-methionine <=> ATP + L-Methionine + H2O (R00177, EC 2.5.1.6). Catalysed by S-adenosylmethionine synthetase: DehaBAV1_0488.
  Acetyl-CoA + Oxaloacetate <=> Citrate. Citrate + CoA <=> Acetyl-CoA + H2O + Oxaloacetate (R00351, EC 2.3.3.3). Catalysed by citrate (Re)-synthase: DehaBAV1_1360.
  (S)-Malate <=> Oxaloacetate. (S)-Malate + NAD+ <=> Oxaloacetate + NADH + H+ (R00342, EC 1.1.1.37). Catalysed by malate dehydrogenase: DehaBAV1_0428.
  D-Glucose 1-phosphate <=> dTDP-glucose. dTTP + D-Glucose 1-phosphate <=> Diphosphate + dTDP-glucose (R02328, EC 2.7.7.24). Catalysed by glucose-1-phosphate thymidylyltransferase: DehaBAV1_0506; UDP-N-acetylglucosamine diphosphorylase / glucose-1-phosphate thymidylyltransferase / UDP-N-acetylgalactosamine diphosphorylase / glucosamine-1-phosphate N-acetyltransferase / galactosamine-1-phosphate N-acetyltransferase: DehaBAV1_0505.
  Chorismate <=> Prephenate (R01715, EC 5.4.99.5). Catalysed by chorismate mutase / prephenate dehydratase: DehaBAV1_0438.
  Prephenate <=> Phenylpyruvate. Prephenate <=> Phenylpyruvate + H2O + CO2 (R01373, EC 4.2.1.51). Catalysed by prephenate dehydratase: DehaBAV1_1303; chorismate mutase / prephenate dehydratase: DehaBAV1_0438.
  Phenylpyruvate <=> L-Phenylalanine. L-Phenylalanine + 2-Oxoglutarate <=> Phenylpyruvate + L-Glutamate (R00694, EC 2.6.1.9). Catalysed by histidinol-phosphate aminotransferase: DehaBAV1_0625, DehaBAV1_0762.
  L-Arogenate <=> L-Phenylalanine. L-Arogenate <=> L-Phenylalanine + H2O + CO2 (R00691, EC 4.2.1.51). Catalysed by prephenate dehydratase: DehaBAV1_1303; chorismate mutase / prephenate dehydratase: DehaBAV1_0438.
  trans,trans-Farnesyl diphosphate <=> di-trans,poly-cis-Undecaprenyl diphosphate. trans,trans-Farnesyl diphosphate + 8 Isopentenyl diphosphate <=> di-trans,poly-cis-Undecaprenyl diphosphate + 8 Diphosphate (R06447, EC 2.5.1.31). Catalysed by undecaprenyl diphosphate synthase: DehaBAV1_0355.
  trans,trans-Farnesyl diphosphate <=> all-trans-Octaprenyl diphosphate. trans,trans-Farnesyl diphosphate + 5 Isopentenyl diphosphate <=> all-trans-Octaprenyl diphosphate + 5 Diphosphate (R09248, EC 2.5.1.90). Catalysed by octaprenyl-diphosphate synthase: DehaBAV1_0369.
  Acyl-carrier protein + Malonyl-CoA <=> Malonyl-[acyl-carrier protein]. Malonyl-CoA + Acyl-carrier protein <=> CoA + Malonyl-[acyl-carrier protein] (R01626, EC 2.3.1.39). Catalysed by [acyl-carrier-protein] S-malonyltransferase: DehaBAV1_1087.
  Acetate <=> Acetyl-CoA. ATP + Acetate + CoA <=> AMP + Diphosphate + Acetyl-CoA (R00235, EC 6.2.1.1). Catalysed by acetyl-CoA synthetase: DehaBAV1_1019.
  Malonyl-CoA <=> Dodecanoyl-[acyl-carrier protein]. Malonyl-CoA + Acetyl-CoA <=> Dodecanoyl-[acyl-carrier protein] (R11671). Catalysed by 3-oxoacyl-[acyl-carrier protein] reductase: DehaBAV1_1088; enoyl-[acyl-carrier protein] reductase I: DehaBAV1_1083; [acyl-carrier-protein] S-malonyltransferase: DehaBAV1_1087.
  Pyruvate <=> Phosphoenolpyruvate. ATP + Pyruvate + H2O <=> AMP + Phosphoenolpyruvate + Orthophosphate (R00199, EC 2.7.9.2). Catalysed by pyruvate, water dikinase: DehaBAV1_0529.
  Pyruvate <=> Acetyl-CoA. 2 Reduced ferredoxin + Acetyl-CoA + CO2 + 2 H+ <=> 2 Oxidized ferredoxin + Pyruvate + CoA (R01196, EC 1.2.7.1). Catalysed by pyruvate ferredoxin oxidoreductase alpha subunit: DehaBAV1_0658; pyruvate ferredoxin oxidoreductase beta subunit: DehaBAV1_0659; pyruvate ferredoxin oxidoreductase delta subunit: DehaBAV1_0657; pyruvate ferredoxin oxidoreductase gamma subunit: DehaBAV1_0656.
  L-Tyrosine <=> 3-(4-Hydroxyphenyl)pyruvate. L-Tyrosine + 2-Oxoglutarate <=> 3-(4-Hydroxyphenyl)pyruvate + L-Glutamate (R00734, EC 2.6.1.9). Catalysed by histidinol-phosphate aminotransferase: DehaBAV1_0625, DehaBAV1_0762.
  Dimethylallyl diphosphate <=> tRNA containing 6-isopentenyladenosine. Dimethylallyl diphosphate + tRNA adenine <=> Diphosphate + tRNA containing 6-isopentenyladenosine (R01122, EC 2.5.1.75). Catalysed by tRNA dimethylallyltransferase: DehaBAV1_0671.
  Dimethylallyl diphosphate <=> 1-Hydroxy-2-methyl-2-butenyl 4-diphosphate. Dimethylallyl diphosphate + 2 Oxidized ferredoxin + H2O <=> 1-Hydroxy-2-methyl-2-butenyl 4-diphosphate + 2 Reduced ferredoxin + 2 H+ (R08210, EC 1.17.7.4). Catalysed by 4-hydroxy-3-methylbut-2-en-1-yl diphosphate reductase: DehaBAV1_1155.
  L-Glutamate <=> 2-Oxoglutarate. 2 L-Glutamate + NADP+ <=> L-Glutamine + 2-Oxoglutarate + NADPH + H+ (R00114, EC 1.4.1.13). Catalysed by glutamate synthase (NADPH) small chain: DehaBAV1_0035.
  L-Glutamate <=> L-Glutamyl 5-phosphate. ATP + L-Glutamate <=> ADP + L-Glutamyl 5-phosphate (R00239, EC 2.7.2.11). Catalysed by glutamate 5-kinase: DehaBAV1_1093.
  L-Glutamate <=> N-Acetyl-L-glutamate. Acetyl-CoA + L-Glutamate <=> CoA + N-Acetyl-L-glutamate (R00259, EC 2.3.1.1). Catalysed by amino-acid N-acetyltransferase: DehaBAV1_0434; glutamate N-acetyltransferase / amino-acid N-acetyltransferase: DehaBAV1_1067.
  N-Acetyl-L-glutamate <=> N-Acetyl-L-glutamate 5-phosphate. ATP + N-Acetyl-L-glutamate <=> ADP + N-Acetyl-L-glutamate 5-phosphate (R02649, EC 2.7.2.8). Catalysed by acetylglutamate kinase: DehaBAV1_1068.
  3-Phospho-D-glycerate <=> 3-Phospho-D-glyceroyl phosphate. ATP + 3-Phospho-D-glycerate <=> ADP + 3-Phospho-D-glyceroyl phosphate (R01512, EC 2.7.2.3). Catalysed by phosphoglycerate kinase: DehaBAV1_0674.
  3-Phospho-D-glycerate <=> 3-Phosphonooxypyruvate. 3-Phospho-D-glycerate + NAD+ <=> 3-Phosphonooxypyruvate + NADH + H+ (R01513, EC 1.1.1.95). Catalysed by D-3-phosphoglycerate dehydrogenase / 2-oxoglutarate reductase: DehaBAV1_0574.
  2-(2'-Methylthio)ethylmalic acid <=> 3-(2'-Methylthio)ethylmalic acid (R08620, EC 4.2.1.170). Catalysed by 3-isopropylmalate/(R)-2-methylmalate dehydratase large subunit: DehaBAV1_0425, DehaBAV1_0747.
  2-Oxo-5-methylthiopentanoic acid <=> Homomethionine. 2-Oxo-5-methylthiopentanoic acid + L-Amino acid <=> Homomethionine + 2-Oxo acid (R08622, EC 2.6.1.-). Catalysed by branched-chain amino acid aminotransferase: DehaBAV1_0009.
  2-Phospho-D-glycerate <=> Phosphoenolpyruvate. 2-Phospho-D-glycerate <=> Phosphoenolpyruvate + H2O (R00658, EC 4.2.1.11). Catalysed by enolase 1/2/3: DehaBAV1_0568.
  2-Phospho-D-glycerate <=> 3-Phospho-D-glycerate (R01518, EC 5.4.2.12). Catalysed by 2,3-bisphosphoglycerate-independent phosphoglycerate mutase: DehaBAV1_0673, DehaBAV1_1380.
  Ammonia <=> L-Glutamine. L-Glutamine + H2O <=> L-Glutamate + Ammonia (R00256, EC 3.5.1.2, 6.3.5.5). Catalysed by carbamoyl-phosphate synthase large subunit: DehaBAV1_1012; carbamoyl-phosphate synthase small subunit: DehaBAV1_1011; phosphoribosylformylglycinamidine synthase subunit PurQ / glutaminase: DehaBAV1_0360.
  L-Proline <=> (S)-1-Pyrroline-5-carboxylate. L-Proline + NAD+ <=> (S)-1-Pyrroline-5-carboxylate + NADH + H+ (R01248, EC 1.5.1.2). Catalysed by pyrroline-5-carboxylate reductase: DehaBAV1_0160.
  L-Proline <=> (S)-1-Pyrroline-5-carboxylate. L-Proline + NADP+ <=> (S)-1-Pyrroline-5-carboxylate + NADPH + H+ (R01251, EC 1.5.1.2). Catalysed by pyrroline-5-carboxylate reductase: DehaBAV1_0160.
  Links 1-Acylglycerol and Glycerol. 1-Acylglycerol + H2O <=> Glycerol + Fatty acid (R01351, EC 3.1.1.23). Catalysed by acylglycerol lipase: DehaBAV1_0222.
  Phosphatidate <=> CDP-diacylglycerol. CTP + Phosphatidate <=> Diphosphate + CDP-diacylglycerol (R01799, EC 2.7.7.41). Catalysed by phosphatidate cytidylyltransferase: DehaBAV1_0354.
  ADP <=> ATP. ATP + NDP <=> ADP + Nucleoside triphosphate (R00331, EC 2.7.4.6). Catalysed by nucleoside-diphosphate kinase: DehaBAV1_0373.
  L-Glutamate 5-semialdehyde <=> L-Glutamyl 5-phosphate. L-Glutamate 5-semialdehyde + Orthophosphate + NADP+ <=> L-Glutamyl 5-phosphate + NADPH + H+ (R03313, EC 1.2.1.41). Catalysed by glutamate-5-semialdehyde dehydrogenase: DehaBAV1_1099.
  N-Acetyl-L-glutamate 5-semialdehyde <=> N-Acetyl-L-glutamate 5-phosphate. N-Acetyl-L-glutamate 5-semialdehyde + Orthophosphate + NADP+ <=> N-Acetyl-L-glutamate 5-phosphate + NADPH + H+ (R03443, EC 1.2.1.38). Catalysed by N-acetyl-gamma-glutamyl-phosphate reductase: DehaBAV1_1371.
  sn-Glycerol 3-phosphate <=> Glycerone phosphate. sn-Glycerol 3-phosphate + NAD+ <=> Glycerone phosphate + NADH + H+ (R00842, EC 1.1.1.94). Catalysed by glycerol-3-phosphate dehydrogenase (NAD(P)+): DehaBAV1_1206.
  sn-Glycerol 3-phosphate <=> Glycerone phosphate. sn-Glycerol 3-phosphate + NADP+ <=> Glycerone phosphate + NADPH + H+ (R00844, EC 1.1.1.94). Catalysed by glycerol-3-phosphate dehydrogenase (NAD(P)+): DehaBAV1_1206.
  sn-Glycerol 3-phosphate <=> 1-Acyl-sn-glycerol 3-phosphate. Acyl phosphate + sn-Glycerol 3-phosphate <=> 1-Acyl-sn-glycerol 3-phosphate + Orthophosphate (R12241, EC 2.3.1.275). Catalysed by acyl phosphate:glycerol-3-phosphate acyltransferase: DehaBAV1_0008, DehaBAV1_0856, DehaBAV1_1205, DehaBAV1_1357.
  D-Ribulose 5-phosphate <=> D-Xylulose 5-phosphate (R01529, EC 5.1.3.1). Catalysed by ribulose-phosphate 3-epimerase: DehaBAV1_0614.
  2-Polyprenyl-6-methoxy-1,4-benzoquinone <=> 2-Polyprenyl-3-methyl-6-methoxy-1,4-benzoquinone. 2-Polyprenyl-6-methoxy-1,4-benzoquinone + S-Adenosyl-L-methionine <=> 2-Polyprenyl-3-methyl-6-methoxy-1,4-benzoquinone + S-Adenosyl-L-homocysteine (R08774). Catalysed by demethylmenaquinone methyltransferase / 2-methoxy-6-polyprenyl-1,4-benzoquinol methylase: DehaBAV1_0377, DehaBAV1_0378.
  D-Fructose 6-phosphate <=> D-Fructose 1,6-bisphosphate. ATP + D-Fructose 6-phosphate <=> ADP + D-Fructose 1,6-bisphosphate (R00756, EC 2.7.1.11). Catalysed by 6-phosphofructokinase 2: DehaBAV1_1157.
  D-Fructose 1,6-bisphosphate <=> Glycerone phosphate + D-Glyceraldehyde 3-phosphate (R01068, EC 4.1.2.13). Catalysed by fructose 1,6-bisphosphate aldolase/phosphatase: DehaBAV1_1034.
  D-Glyceraldehyde 3-phosphate <=> Glycerone phosphate (R01015, EC 5.3.1.1). Catalysed by triosephosphate isomerase (TIM): DehaBAV1_0672.
  D-Glyceraldehyde 3-phosphate <=> 3-Phospho-D-glyceroyl phosphate. D-Glyceraldehyde 3-phosphate + Orthophosphate + NAD+ <=> 3-Phospho-D-glyceroyl phosphate + NADH + H+ (R01061, EC 1.2.1.12). Catalysed by glyceraldehyde 3-phosphate dehydrogenase (phosphorylating): DehaBAV1_0565.
  D-Glyceraldehyde 3-phosphate + D-Fructose 6-phosphate <=> D-Erythrose 4-phosphate + D-Xylulose 5-phosphate. D-Fructose 6-phosphate + D-Glyceraldehyde 3-phosphate <=> D-Erythrose 4-phosphate + D-Xylulose 5-phosphate (R01067, EC 2.2.1.1). Catalysed by transketolase: DehaBAV1_0616.
  D-Glyceraldehyde 3-phosphate + Sedoheptulose 7-phosphate <=> D-Xylulose 5-phosphate + D-Ribose 5-phosphate. Sedoheptulose 7-phosphate + D-Glyceraldehyde 3-phosphate <=> D-Ribose 5-phosphate + D-Xylulose 5-phosphate (R01641, EC 2.2.1.1). Catalysed by transketolase: DehaBAV1_0616.
  D-Ribose 5-phosphate <=> 5-Phospho-alpha-D-ribose 1-diphosphate. ATP + D-Ribose 5-phosphate <=> AMP + 5-Phospho-alpha-D-ribose 1-diphosphate (R01049, EC 2.7.6.1). Catalysed by ribose-phosphate pyrophosphokinase: DehaBAV1_0412.
  D-Ribose 5-phosphate <=> D-Ribulose 5-phosphate (R01056, EC 5.3.1.6). Catalysed by ribose 5-phosphate isomerase B: DehaBAV1_0615.
  D-Glyceraldehyde 3-phosphate + Sedoheptulose 7-phosphate <=> D-Erythrose 4-phosphate + D-Fructose 6-phosphate. Sedoheptulose 7-phosphate + D-Glyceraldehyde 3-phosphate <=> D-Erythrose 4-phosphate + D-Fructose 6-phosphate (R08575, EC 2.2.1.2). Catalysed by transaldolase: DehaBAV1_1216.
  D-Fructose 6-phosphate <=> D-Fructose 1,6-bisphosphate. D-Fructose 1,6-bisphosphate + H2O <=> D-Fructose 6-phosphate + Orthophosphate (R00762, EC 3.1.3.11). Catalysed by fructose 1,6-bisphosphate aldolase/phosphatase: DehaBAV1_1034.
  Indole <=> L-Tryptophan. L-Serine + Indole <=> L-Tryptophan + H2O (R00674, EC 4.2.1.20). Catalysed by tryptophan synthase alpha chain: DehaBAV1_1278; tryptophan synthase beta chain: DehaBAV1_1277; tryptophan synthase beta chain: DehaBAV1_0917.
  Prephenate <=> 3-(4-Hydroxyphenyl)pyruvate. Prephenate + NAD+ <=> 3-(4-Hydroxyphenyl)pyruvate + CO2 + NADH + H+ (R01728, EC 1.3.1.12). Catalysed by prephenate dehydrogenase: DehaBAV1_0437.
  Isocitrate <=> 2-Oxoglutarate. Isocitrate + NAD+ <=> 2-Oxoglutarate + CO2 + NADH + H+ (R00709, EC 1.1.1.41). Catalysed by isocitrate dehydrogenase (NAD+): DehaBAV1_0427.
  (S)-Malate <=> Fumarate. (S)-Malate <=> Fumarate + H2O (R01082, EC 4.2.1.2). Catalysed by fumarate hydratase subunit alpha: DehaBAV1_0430; fumarate hydratase subunit beta: DehaBAV1_0431.
  alpha-D-Glucose 6-phosphate <=> beta-D-Glucose 6-phosphate (R02739, EC 5.3.1.9). Catalysed by glucose/mannose-6-phosphate isomerase: DehaBAV1_0485.
  alpha-D-Glucose 6-phosphate <=> beta-D-Fructose 6-phosphate (R02740, EC 5.3.1.9). Catalysed by glucose/mannose-6-phosphate isomerase: DehaBAV1_0485.
  alpha-D-Glucose 6-phosphate <=> D-Fructose 6-phosphate (R13199, EC 5.3.1.9). Catalysed by glucose/mannose-6-phosphate isomerase: DehaBAV1_0485.
  D-Glucose 6-phosphate <=> D-Glucose. ATP + D-Glucose <=> ADP + D-Glucose 6-phosphate (R00299, EC 2.7.1.2). Catalysed by glucokinase: DehaBAV1_0046.
  D-Glucose 6-phosphate <=> D-Fructose 6-phosphate (R00771, EC 5.3.1.9). Catalysed by glucose/mannose-6-phosphate isomerase: DehaBAV1_0485.
  D-Glucose 6-phosphate <=> 1D-myo-Inositol 3-phosphate (R07324, EC 5.5.1.4). Catalysed by myo-inositol-1-phosphate synthase: DehaBAV1_0870.
  L-Threonine <=> Glycine. L-Threonine <=> Glycine + Acetaldehyde (R00751, EC 4.1.2.48). Catalysed by threonine aldolase: DehaBAV1_0218.
  Aminofructose 6-phosphate <=> Iminoerythrose 4-phosphate. Aminofructose 6-phosphate + D-Ribose 5-phosphate <=> Iminoerythrose 4-phosphate + Sedoheptulose 7-phosphate (R06590, EC 2.2.1.1). Catalysed by transketolase: DehaBAV1_0616.
  AMP <=> ADP. ATP + AMP <=> 2 ADP (R00127, EC 2.7.4.3). Catalysed by adenylate kinase: DehaBAV1_0472.
  IMP <=> 1-(5'-Phosphoribosyl)-5-formamido-4-imidazolecarboxamide. IMP + H2O <=> 1-(5'-Phosphoribosyl)-5-formamido-4-imidazolecarboxamide (R01127, EC 3.5.4.10). Catalysed by phosphoribosylaminoimidazolecarboxamide formyltransferase / IMP cyclohydrolase: DehaBAV1_1225.
  IMP <=> Xanthosine 5'-phosphate. IMP + NAD+ + H2O <=> Xanthosine 5'-phosphate + NADH + H+ (R01130, EC 1.1.1.205). Catalysed by IMP dehydrogenase: DehaBAV1_0365.
  Xanthosine 5'-phosphate <=> Xanthine. Xanthosine 5'-phosphate + Diphosphate <=> Xanthine + 5-Phospho-alpha-D-ribose 1-diphosphate (R02142, EC 2.4.2.8). Catalysed by hypoxanthine phosphoribosyltransferase: DehaBAV1_0677, DehaBAV1_0718.
  Xanthosine 5'-phosphate <=> Xanthosine. Xanthosine 5'-phosphate + H2O <=> Xanthosine + Orthophosphate (R02719, EC 3.1.3.5). Catalysed by 5'/3'-nucleotidase: DehaBAV1_0723.
  5-Phosphoribosylamine <=> 5-Phospho-alpha-D-ribose 1-diphosphate. 5-Phosphoribosylamine + Diphosphate + L-Glutamate <=> L-Glutamine + 5-Phospho-alpha-D-ribose 1-diphosphate + H2O (R01072, EC 2.4.2.14). Catalysed by amidophosphoribosyltransferase: DehaBAV1_1222.
  L-Leucine <=> 4-Methyl-2-oxopentanoate. L-Leucine + 2-Oxoglutarate <=> 4-Methyl-2-oxopentanoate + L-Glutamate (R01090, EC 2.6.1.42). Catalysed by branched-chain amino acid aminotransferase: DehaBAV1_0009.
  beta-D-Glucose <=> beta-D-Glucose 6-phosphate. ATP + beta-D-Glucose <=> ADP + beta-D-Glucose 6-phosphate (R01600, EC 2.7.1.2). Catalysed by glucokinase: DehaBAV1_0046.
  Apo-[acyl-carrier protein] <=> Acyl-carrier protein. CoA + Apo-[acyl-carrier protein] <=> Adenosine 3',5'-bisphosphate + Acyl-carrier protein (R01625, EC 2.7.8.7). Catalysed by holo-[acyl-carrier protein] synthase: DehaBAV1_0422.
  alpha-D-Glucose <=> alpha-D-Glucose 6-phosphate. ATP + alpha-D-Glucose <=> ADP + alpha-D-Glucose 6-phosphate (R01786, EC 2.7.1.2). Catalysed by glucokinase: DehaBAV1_0046.
  N-Acetylornithine <=> N-Acetyl-L-glutamate 5-semialdehyde. N-Acetylornithine + 2-Oxoglutarate <=> N-Acetyl-L-glutamate 5-semialdehyde + L-Glutamate (R02283, EC 2.6.1.11). Catalysed by acetylornithine/N-succinyldiaminopimelate aminotransferase: DehaBAV1_1069.
  5'-Phosphoribosylglycinamide <=> 5'-Phosphoribosyl-N-formylglycinamide. 10-Formyltetrahydrofolate + 5'-Phosphoribosylglycinamide <=> Tetrahydrofolate + 5'-Phosphoribosyl-N-formylglycinamide (R04325, EC 2.1.2.2). Catalysed by phosphoribosylglycinamide formyltransferase 1: DehaBAV1_0647.
  5'-Phosphoribosyl-N-formylglycinamide <=> 2-(Formamido)-N1-(5'-phosphoribosyl)acetamidine. ATP + 5'-Phosphoribosyl-N-formylglycinamide + L-Glutamine + H2O <=> ADP + Orthophosphate + 2-(Formamido)-N1-(5'-phosphoribosyl)acetamidine + L-Glutamate (R04463, EC 6.3.5.3). Catalysed by phosphoribosylformylglycinamidine synthase subunit PurQ / glutaminase: DehaBAV1_0360; phosphoribosylformylglycinamidine synthase subunit PurSL: DehaBAV1_0361.
  2-(Formamido)-N1-(5'-phosphoribosyl)acetamidine <=> Aminoimidazole ribotide. ATP + 2-(Formamido)-N1-(5'-phosphoribosyl)acetamidine <=> ADP + Orthophosphate + Aminoimidazole ribotide (R04208, EC 6.3.3.1). Catalysed by phosphoribosylformylglycinamidine cyclo-ligase: DehaBAV1_1223.
  5-Carboxyamino-1-(5-phospho-D-ribosyl)imidazole <=> 1-(5-Phospho-D-ribosyl)-5-amino-4-imidazolecarboxylate (R07405, EC 5.4.99.18). Catalysed by 5-(carboxyamino)imidazole ribonucleotide mutase: DehaBAV1_0758.
  1-(5-Phospho-D-ribosyl)-5-amino-4-imidazolecarboxylate <=> 1-(5'-Phosphoribosyl)-5-amino-4-(N-succinocarboxamide)-imidazole. ATP + 1-(5-Phospho-D-ribosyl)-5-amino-4-imidazolecarboxylate + L-Aspartate <=> ADP + Orthophosphate + 1-(5'-Phosphoribosyl)-5-amino-4-(N-succinocarboxamide)-imidazole (R04591, EC 6.3.2.6). Catalysed by phosphoribosylaminoimidazole-succinocarboxamide synthase: DehaBAV1_0760.
  1-(5'-Phosphoribosyl)-5-amino-4-(N-succinocarboxamide)-imidazole <=> 1-(5'-Phosphoribosyl)-5-amino-4-imidazolecarboxamide. 1-(5'-Phosphoribosyl)-5-amino-4-(N-succinocarboxamide)-imidazole <=> Fumarate + 1-(5'-Phosphoribosyl)-5-amino-4-imidazolecarboxamide (R04559, EC 4.3.2.2). Catalysed by adenylosuccinate lyase: DehaBAV1_0759.
  1-(5'-Phosphoribosyl)-5-amino-4-imidazolecarboxamide <=> 1-(5'-Phosphoribosyl)-5-formamido-4-imidazolecarboxamide. 10-Formyltetrahydrofolate + 1-(5'-Phosphoribosyl)-5-amino-4-imidazolecarboxamide <=> Tetrahydrofolate + 1-(5'-Phosphoribosyl)-5-formamido-4-imidazolecarboxamide (R04560, EC 2.1.2.3). Catalysed by phosphoribosylaminoimidazolecarboxamide formyltransferase / IMP cyclohydrolase: DehaBAV1_1225.
  2-Octaprenyl-6-methoxy-1,4-benzoquinone <=> 2-Octaprenyl-3-methyl-6-methoxy-1,4-benzoquinone. 2-Octaprenyl-6-methoxy-1,4-benzoquinone + S-Adenosyl-L-methionine <=> 2-Octaprenyl-3-methyl-6-methoxy-1,4-benzoquinone + S-Adenosyl-L-homocysteine (R04990). Catalysed by demethylmenaquinone methyltransferase / 2-methoxy-6-polyprenyl-1,4-benzoquinol methylase: DehaBAV1_0377, DehaBAV1_0378.

Other genes on the map:
  DehaBAV1_0519: phosphate:acyl-[acyl carrier protein] acyltransferase [K03621; EC 2.3.1.274]

Name of this pathway: Biosynthesis of secondary metabolites - Dehalococcoides mccartyi BAV1
KEGG pathway deb01110

Modules complete in this genome:
  Lysine biosynthesis, DAP aminotransferase pathway, aspartate => lysine (M00527)
  Valine/isoleucine biosynthesis, pyruvate => valine / 2-oxobutanoate => isoleucine (M00019)
  Cysteine biosynthesis, serine => cysteine (M00021)
  Tryptophan biosynthesis, chorismate => tryptophan (M00023)
  Leucine biosynthesis, 2-oxoisovalerate => 2-oxoisocaproate (M00432)

Related pathways:
  Glycolysis / Gluconeogenesis; Citrate cycle (TCA cycle); Pentose phosphate pathway; Ubiquinone and other terpenoid-quinone biosynthesis; Arginine biosynthesis; Purine metabolism; Alanine, aspartate and glutamate metabolism; Glycine, serine and threonine metabolism; Monobactam biosynthesis; Cysteine and methionine metabolism; Valine, leucine and isoleucine degradation; Valine, leucine and isoleucine biosynthesis; Lysine biosynthesis; Carbapenem biosynthesis; Histidine metabolism; Tryptophan metabolism; Phenylalanine, tyrosine and tryptophan biosynthesis; Novobiocin biosynthesis; Starch and sucrose metabolism; Streptomycin biosynthesis; Glycerophospholipid metabolism; Glyoxylate and dicarboxylate metabolism; Butanoate metabolism; Riboflavin metabolism; Pantothenate and CoA biosynthesis; Porphyrin metabolism; Terpenoid backbone biosynthesis; Carotenoid biosynthesis
